# Sulfur relay system - Verrucosispora sp. TAA-831
KEGG pathway vet04122
Organism: Verrucosispora sp. TAA-831 (Prokaryotes > Bacteria > Actinomycetota > Micromonospora)
Derived from the reference map by orthology, which does not show that the pathway is active here.
Only part of this genome's gene assignments is listed here.
Class: Genetic Information Processing > Folding, sorting and degradation

[Genes]
mnmA (ACQVFL_06515): tRNA-uridine 2-sulfurtransferase [K00566; EC 2.8.1.13]
thiS (ACQVFL_26335): sulfur carrier protein [K03154]
moaC (ACQVFL_30110): cyclic pyranopterin monophosphate synthase [K03637; EC 4.6.1.17]
moaA (ACQVFL_30050): GTP 3',8-cyclase [K03639; EC 4.1.99.22]
moeZ (ACQVFL_26770): sulfur-carrier protein adenylyltransferase/sulfurtransferase [K21147; EC 2.7.7.80, 2.7.7.-, 2.8.1.11, 2.8.1.-]
